KBase model GCF_001465835.2: genome-scale metabolic model of Planococcus kocurii

The model has 1234 reactions, 1097 metabolites and 847 genes. Metabolites by compartment: cytosol 1000, extracellular space 97.
The model file names no subsystems; reactions are grouped by the subsystem or pathway that their identifiers have in BiGG, VMH, KEGG or MetaCyc, so a group may be only a fragment of its pathway.

Subsystems (reactions, genes):
- Reactions with no subsystem: 256, 227
- Glycerophospholipid metabolism: 99, 20
- Exchange and demand reactions: 99, 0
- Transport: 69, 98
- Purine metabolism: 56, 42
- Pyrimidine metabolism: 56, 40
- Fatty acid biosynthesis: 35, 36
- Transport, Inner Membrane: 31, 50
- Porphyrin and chlorophyll metabolism: 28, 20
- Glycine, serine and threonine metabolism: 22, 28
- Valine, leucine and isoleucine degradation: 21, 24
- Arginine and proline metabolism: 21, 24
- Glycolysis / Gluconeogenesis: 20, 31
- Cysteine and methionine metabolism: 19, 22
- Phenylalanine, tyrosine and tryptophan biosynthesis: 19, 17
- Fatty acid elongation: 17, 13
- Ubiquinone and other terpenoid-quinone biosynthesis: 16, 11
- Pentose phosphate pathway: 16, 15
- Folate biosynthesis: 13, 8
- Terpenoid backbone biosynthesis: 13, 10
- Alanine, aspartate and glutamate metabolism: 13, 19
- Histidine metabolism: 12, 18
- Nicotinate and nicotinamide metabolism: 12, 9
- Amino sugar and nucleotide sugar metabolism: 12, 12
- Citrate cycle (TCA cycle): 11, 11
- Pantothenate and CoA biosynthesis: 11, 12
- Alternate Carbon Metabolism: 9, 5
- Lysine biosynthesis: 9, 8
- Glyoxylate and dicarboxylate metabolism: 9, 19
- Riboflavin metabolism: 9, 5
- Valine, leucine and isoleucine biosynthesis: 9, 8
- Galactose metabolism: 9, 8
- One carbon pool by folate: 8, 7
- Peptidoglycan biosynthesis: 7, 5
- Thiamine metabolism: 7, 6
- Inorganic Ion Transport and Metabolism: 7, 15
- Fructose and mannose metabolism: 6, 6
- Oxidative Phosphorylation: 6, 9
- Pyruvate metabolism: 5, 6
- Vitamin B6 metabolism: 5, 6
- Nitrogen metabolism: 5, 5
- Butanoate metabolism: 5, 16
- Glutathione metabolism: 4, 5
- Starch and sucrose metabolism: 4, 7
- Tryptophan metabolism: 4, 4
- Streptomycin biosynthesis: 4, 6
- beta-Alanine metabolism: 4, 13
- Propanoate metabolism: 4, 2
- Lysine degradation: 3, 11
- Pentose and glucuronate interconversions: 3, 8
- Methane metabolism: 3, 5
- Phenylalanine metabolism: 3, 6
- Transport, extracellular: 3, 3
- Cofactor and Prosthetic Group Biosynthesis: 3, 4
- Fatty Acid Degradation: 3, 13
- D-Alanine metabolism: 3, 2
- Citric Acid Cycle: 3, 6
- D-Glutamine and D-glutamate metabolism: 3, 3
- Synthesis and degradation of ketone bodies: 3, 4
- Glycerolipid metabolism: 3, 11
- Benzoate degradation: 2, 3
- glycerol-3-phosphate to cytochrome bo oxidase electron transfer: 2, 1
- Transport, Vacuolar: 2, 2
- Inositol phosphate metabolism: 2, 1
- Carbon fixation in photosynthetic organisms: 2, 3
- Aminobenzoate degradation: 2, 3
- Transport, Outer Membrane Porin: 2, 5
- superpathway of chorismate metabolism: 2, 1
- aerobic respiration I (cytochrome c): 2, 7
- long-chain fatty acid activation: 2, 12
- Valine, leucine, and isoleucine metabolism: 2, 4
- S-adenosyl-L-methionine cycle I: 1, 1
- (aminomethyl)phosphonate degradation: 1, 2
- Methionine Metabolism: 1, 1
- Cysteine Metabolism: 1, 2
- Amino acids and related molecules: 1, 1
- spermine and spermidine degradation I: 1, 1
- Purine and Pyrimidine Biosynthesis: 1, 2
- poly(ribitol phosphate) wall teichoic acid biosynthesis I (B. subtilis): 1, 1
- Cyanoamino acid metabolism: 1, 1
- glycerol degradation I: 1, 1
- Butirosin and neomycin biosynthesis: 1, 1
- Teichoic acid biosynthesis: 1, 2
- superpathway of phospholipid biosynthesis I (bacteria): 1, 4
- Peptidoglycan Metabolism: 1, 1
- Lipoic acid metabolism: 1, 1
- superoxide radicals degradation: 1, 2
- TCA cycle VII (acetate-producers): 1, 1
- rubber biosynthesis: 1, 1
- Alanine and Aspartate Metabolism: 1, 1
- heterolactic fermentation: 1, 1
- ATP biosynthesis: 1, 6
- Carbohydrates and related molecules: 1, 1
- ophiobolin F biosynthesis: 1, 2
- enterobacterial common antigen biosynthesis: 1, 1
- Quinone Biosynthesis: 1, 2
- Selenocompound metabolism: 1, 2
- pyruvate to cytochrome bo oxidase electron transfer: 1, 1
- Methionine and cysteine metabolism: 1, 1
- Carbon fixation pathways in prokaryotes: 1, 5
- superpathway of cytosolic glycolysis (plants), pyruvate dehydrogenase and TCA cycle: 1, 2
- Channel-type facilitator: 1, 5
- Styrene degradation: 1, 1
- Nucleotide Metabolism: 1, 1
- arsenic detoxification (mammals): 1, 1
- superpathway of histidine, purine, and pyrimidine biosynthesis: 1, 2
- sedoheptulose bisphosphate bypass: 1, 1
- Transport, periplasmatic: 1, 3
- Fatty acid activation: 1, 12
- Fatty acid synthesis: 1, 0
- L-lysine biosynthesis I: 1, 0

Biomass reaction GramPositiveBiomass auto biomass: 41.2914 ATP + 0.00793966 NAD + 0.00793966 NADP + 0.00793966 CoA + 0.00793966 FAD + 0.00793966 Pyridoxal phosphate + 0.00793966 S-Adenosyl-L-methionine + 0.261005 L-Glutamate + 0.00793966 Heme + 0.00793966 Mn2+ + 0.409331 Glycine + 0.00793966 Zn2+ + 0.267561 L-Alanine + 0.0424026 GTP + 0.323695 L-Lysine + 0.148326 L-Aspartate + 0.00793966 GSH + 0.00793966 Sulfate + 0.193398 L-Arginine + 0.0261242 CTP + 0.261005 L-Glutamine + 0.216753 L-Serine + 0.00793966 TPP + 0.00793966 Cu2+ + 0.113498 L-Methionine + 0.0282247 UTP + 0.00793966 Ca2+ + 0.0544956 L-Tryptophan + 0.176189 L-Phenylalanine + 41.257 H+ + 0.11104 L-Tyrosine + 0.056954 L-Cysteine + 0.00793966 Tetrahydrofolate + 0.00793966 Cl- + 0.34746 L-Leucine + 0.0158837 dATP + 0.00793966 Putrescine + 0.0819482 L-Histidine + 0.161028 L-Proline + 0.148326 L-Asparagine + 0.00793966 Co2+ + 0.307716 L-Valine + 0.186842 L-Threonine + 0.00793966 Calomide + 0.00793966 10-Formyltetrahydrofolate + 0.00793966 K+ + 0.00793966 Riboflavin + 0.0109922 dGTP + 0.00793966 Mg + 0.00793966 Spermidine + 0.270429 L-Isoleucine + 0.00793966 5-Methyltetrahydrofolate + 0.0109922 dCTP + 0.0158837 TTP + 0.00793966 Siroheme + 0.00180606 Bactoprenyl diphosphate + 0.00793966 Fe2+ + 0.00793966 fe3 + 0.00180606 tcam + 0.00793966 ACP + 0.00793966 2-Demethylmenaquinone 8 + 0.00793966 Menaquinone 8 + 0.00858713 phosphatidylethanolamine dioctadecanoyl + 0.00858713 Phosphatidylglycerol dioctadecanoyl + 0.00793966 Ubiquinone-8 + 0.00180606 Peptidoglycan polymer (n subunits) + 0.00180606 glycerol teichoic acid (n=45), linked, unsubstituted + 0.00180606 glycerol teichoic acid (n=45), linked, D-ala substituted + 0.00180606 glycerol teichoic acid (n=45), linked, glucose substituted + 0.00858713 Diisoheptadecanoylphosphatidylethanolamine + 0.00858713 Dianteisoheptadecanoylphosphatidylethanolamine + 0.00858713 Diisoheptadecanoylphosphatidylglycerol + 0.00858713 Dianteisoheptadecanoylphosphatidylglycerol + 0.00180606 Stearoyllipoteichoic acid (n=24), linked, unsubstituted + 0.00180606 Isoheptadecanoyllipoteichoic acid (n=24), linked, unsubstituted + 0.00180606 Anteisoheptadecanoyllipoteichoic acid (n=24), linked, unsubstituted + 0.00180606 Stearoyllipoteichoic acid (n=24), linked, glucose substituted + 0.00180606 Isoheptadecanoyllipoteichoic acid (n=24), linked, glucose substituted + 0.00180606 Anteisoheptadecanoyllipoteichoic acid (n=24), linked, glucose substituted + 0.00180606 Stearoyllipoteichoic acid (n=24), linked, N-acetyl-D-glucosamine + 0.00180606 Isoheptadecanoyllipoteichoic acid (n=24), linked, N-acetyl-D-glucosamine + 0.00180606 Anteisoheptadecanoyllipoteichoic acid (n=24), linked, N-acetyl-D-glucosamine + 0.00180606 Stearoyllipoteichoic acid (n=24), linked, D-alanine substituted + 0.00180606 Isoheptadecanoyllipoteichoic acid (n=24), linked, D-alanine substituted + 0.00180606 Anteisoheptadecanoyllipoteichoic acid (n=24), linked, D-alanine substituted + 0.00858713 Stearoylcardiolipin (B. subtilis) + 0.00858713 Isoheptadecanoylcardiolipin (B. subtilis) + 0.00858713 Anteisoheptadecanoylcardiolipin (B. subtilis) + Protein biosynthesis + DNA replication + RNA transcription => 45.354 H2O + 41.257 ADP + 41.2491 Phosphate + 0.184898 PPi + 0.00793966 Dimethylbenzimidazole + 0.00793966 Cobinamide + Biomass + 0.00793966 apo-ACP + 0.00722423 Peptidoglycan polymer (n-1 subunits)